Cardiolipin Biosynthesis CL(10:0/13:0/i-17:0/i-18:0) (SMP0177361, PW179053)

Organism: Homo sapiens
Category: Metabolite Pathway / Metabolic

Description
Cardiolipin (CL) is an important component of the inner mitochondrial membrane where it constitutes about 20% of the total lipid composition. It is essential for the optimal function of numerous enzymes that are involved in mitochondrial energy metabolism (Wikipedia). Cardiolipin biosynthesis occurs mainly in the mitochondria, but there also exists an alternative synthesis route for CDP-diacylglycerol that takes place in the endoplasmic reticulum. This second route may supplement this pathway. All membrane-localized enzymes are coloured dark green in the image. First, dihydroxyacetone phosphate (or glycerone phosphate) from glycolysis is used by the cytosolic enzyme glycerol-3-phosphate dehydrogenase [NAD(+)] to synthesize sn-glycerol 3-phosphate. Second, the mitochondrial outer membrane enzyme glycerol-3-phosphate acyltransferase esterifies an acyl-group to the sn-1 position of sn-glycerol 3-phosphate to form 1-acyl-sn-glycerol 3-phosphate (lysophosphatidic acid or LPA). Third, the enzyme 1-acyl-sn-glycerol-3-phosphate acyltransferase converts LPA into phosphatidic acid (PA or 1,2-diacyl-sn-glycerol 3-phosphate) by esterifying an acyl-group to the sn-2 position of the glycerol backbone. PA is then transferred to the inner mitochondrial membrane to continue cardiolipin synthesis. Fourth, magnesium-dependent phosphatidate cytidylyltransferase catalyzes the conversion of PA into CDP-diacylglycerol. Fifth, CDP-diacylglycerol--glycerol-3-phosphate 3-phosphatidyltransferase synthesizes phosphatidylglycerophosphate (PGP). Sixth, phosphatidylglycerophosphatase and protein-tyrosine phosphatase dephosphorylates PGP to form phosphatidylglycerol (PG). Last, cardiolipin synthase catalyzes the synthesis of cardiolipin by transferring a phosphatidyl group from a second CDP-diacylglycerol to PG. It requires a divalent metal cation cofactor.

Reactions among these elements
1. Dihydroxyacetone phosphate + NADH => Glycerol 3-phosphate + NAD; catalyst: Glycerol-3-phosphate dehydrogenase [NAD(+)], cytoplasmic (GPD1)
2. Decanoyl-CoA + Glycerol 3-phosphate => Coenzyme A + LysoPA(10:0/0:0); catalyst: Glycerol-3-phosphate acyltransferase (GPAM), glycerol-3-phosphate acyltransferase
3. LysoPA(10:0/0:0) + Tridecanoyl-CoA => Coenzyme A + PA(10:0/13:0); catalyst: 1-Acyl-sn-glycerol-3-phosphate acyltransferase epsilon

Proteins
Glycerol-3-phosphate dehydrogenase [NAD(+)], cytoplasmic (GPD1, P21695); 1-Acyl-sn-glycerol-3-phosphate acyltransferase epsilon (AGPAT5, Q9NUQ2); Phosphatidate cytidylyltransferase 2 (CDS2, O95674); CDP-diacylglycerol--glycerol-3-phosphate 3-phosphatidyltransferase, mitochondrial (PGS1, Q32NB8); Phosphatidylglycerophosphatase and protein-tyrosine phosphatase 1 (PTPMT1, Q8WUK0); Cardiolipin synthase (CRLS1, Q9UJA2); Glycerol-3-phosphate acyltransferase

Genes in the diagram
GPAM

Metabolites
CDP-DG(i-17:0/i-18:0); Coenzyme A; Cytidine monophosphate; Cytidine triphosphate; Decanoyl-CoA; Dihydroxyacetone phosphate; Glycerol 3-phosphate; Hydrogen Ion; LysoPA(10:0/0:0); NAD; NADH; PA(10:0/13:0); PG(16:0/16:0); Phosphate; Pyrophosphate; Tridecanoyl-CoA; Water

References
PMID 16678169, PMID 21173190, PMID 22409430, PMID 18238778, PMID 16460752, PMID 24549054, PMID 7772607, PMID 14702039, PMID 17974005